Ubiquinone and other terpenoid-quinone biosynthesis - Prochlorococcus marinus MIT 9211
KEGG pathway pmj00130
Organism: Prochlorococcus marinus MIT 9211 (Prokaryotes > Bacteria > Cyanobacteriota > Prochlorococcus)
The steps and any description are KEGG's general ones. This genome's genes are matched to them by orthology.
Class: Metabolism > Metabolism of cofactors and vitamins

Ubiquinone (UQ), also called coenzyme Q, and plastoquinone (PQ) are electron carriers in oxidative phosphorylation and photosynthesis, respectively. The quinoid nucleus of ubiquinone is derived from the shikimate pathway; 4-hydroxybenzoate is directly formed from chorismate in bacteria, while it can be formed from either chorismate or tyrosine in yeast. The following biosynthesis of terpenoid moiety involves reactions of prenylation, decarboxylation, and three hydroxylations alternating with three methylations. The order of these reactions are somewhat different between bacteria and yeast. Phylloquinone (vitamin K1), menaquinone (vitamin K2), and tocopherol (vitamin E) are fat-soluble vitamins. Phylloquinone is a compound present in all photosynthetic plants serving as a cofactor for photosystem I-mediated electron transport. Menaquinone is an obligatory component of the electron-transfer pathway in bacteria.

Phylloquinone biosynthesis, chorismate (+ phytyl-PP) => phylloquinol (module M00932, partly present)
1. Chorismate <=> Isochorismate (R01717, EC 5.4.4.2). Catalysed by menaquinone-specific isochorismate synthase: menF (P9211_01951).
2. Isochorismate => 2-Succinyl-5-enolpyruvyl-6-hydroxy-3-cyclohexene-1-carboxylate. Isochorismate + 2-Oxoglutarate <=> 2-Succinyl-5-enolpyruvyl-6-hydroxy-3-cyclohexene-1-carboxylate + CO2 (R08165, EC 2.2.1.9). Catalysed by 2-succinyl-5-enolpyruvyl-6-hydroxy-3-cyclohexene-1-carboxylate synthase: menD (P9211_10431).
3. 2-Succinyl-5-enolpyruvyl-6-hydroxy-3-cyclohexene-1-carboxylate => (1R,6R)-6-Hydroxy-2-succinylcyclohexa-2,4-diene-1-carboxylate. Reaction R08166. No gene is listed for this step.
4. (1R,6R)-6-Hydroxy-2-succinylcyclohexa-2,4-diene-1-carboxylate => 2-Succinylbenzoate. 2-Succinylbenzoate + H2O <=> (1R,6R)-6-Hydroxy-2-succinylcyclohexa-2,4-diene-1-carboxylate (R04031, EC 4.2.1.113). Catalysed by o-succinylbenzoate synthase: menC (P9211_01931).
5. 2-Succinylbenzoate => 2-Succinylbenzoyl-CoA. ATP + 2-Succinylbenzoate + CoA <=> AMP + Diphosphate + 2-Succinylbenzoyl-CoA (R04030, EC 6.2.1.26). Catalysed by o-succinylbenzoate---CoA ligase: menE (P9211_01921).
6. 2-Succinylbenzoyl-CoA <=> 1,4-Dihydroxy-2-naphthoyl-CoA. 2-Succinylbenzoyl-CoA <=> 1,4-Dihydroxy-2-naphthoyl-CoA + H2O (R07263, EC 4.1.3.36). Catalysed by naphthoate synthase: menB (P9211_10421).
7. 1,4-Dihydroxy-2-naphthoyl-CoA => 1,4-Dihydroxy-2-naphthoate. 1,4-Dihydroxy-2-naphthoyl-CoA + H2O <=> 1,4-Dihydroxy-2-naphthoate + CoA (R07262, EC 3.1.2.28). Catalysed by 1,4-dihydroxy-2-naphthoyl-CoA hydrolase: P9211_01911.
8. 1,4-Dihydroxy-2-naphthoate => 2-Carboxy-1,4-naphthoquinone. Reaction R12254. No gene is listed for this step.
9. 2-Carboxy-1,4-naphthoquinone + Phytyl diphosphate => 2-Phytyl-1,4-naphthoquinone. Phytyl diphosphate + 2-Carboxy-1,4-naphthoquinone <=> 2-Phytyl-1,4-naphthoquinone + Diphosphate + CO2 (R12255, EC 2.5.1.130). Catalysed by 2-carboxy-1,4-naphthoquinone phytyltransferase: menA (P9211_01941).
10. 2-Phytyl-1,4-naphthoquinone => Demethylphylloquinol. 2-Phytyl-1,4-naphthoquinone + NADPH + H+ <=> Demethylphylloquinol + NADP+ (R11061, EC 1.6.5.12). Catalysed by demethylphylloquinone reductase: P9211_00911.
11. Demethylphylloquinol => Phylloquinol. Demethylphylloquinol + S-Adenosyl-L-methionine <=> Phylloquinol + S-Adenosyl-L-homocysteine (R04994, EC 2.1.1.329). Catalysed by demethylphylloquinol methyltransferase: ubiE (P9211_04271).

Further reactions
2-Methyl-6-phytylquinol => 2,3-Dimethyl-5-phytylquinol. 2-Methyl-6-phytylquinol + S-Adenosyl-L-methionine <=> 2,3-Dimethyl-5-phytylquinol + S-Adenosyl-L-homocysteine (R07501, EC 2.1.1.295). Catalysed by MPBQ/MSBQ methyltransferase: P9211_16281.
6-Geranylgeranyl-2-methylbenzene-1,4-diol => 6-Geranylgeranyl-2,3-dimethylbenzene-1,4-diol. S-Adenosyl-L-methionine + 6-Geranylgeranyl-2-methylbenzene-1,4-diol <=> S-Adenosyl-L-homocysteine + 6-Geranylgeranyl-2,3-dimethylbenzene-1,4-diol (R10710, EC 2.1.1.295). Catalysed by MPBQ/MSBQ methyltransferase: P9211_16281.
4-Hydroxybenzoate + all-trans-Polyprenyl diphosphate => 4-Hydroxy-3-polyprenylbenzoate. all-trans-Polyprenyl diphosphate + 4-Hydroxybenzoate <=> 4-Hydroxy-3-polyprenylbenzoate + Diphosphate (R05000, EC 2.5.1.39). Catalysed by 4-hydroxybenzoate polyprenyltransferase: ubiA (P9211_04571).
Chorismate <=> 4-Hydroxybenzoate. 4-Hydroxybenzoate + Pyruvate <=> Chorismate (R01302, EC 4.1.3.40). Catalysed by chorismate lyase: P9211_18031.
4-Hydroxy-3-polyprenylbenzoate => 2-Polyprenylphenol. 2-Polyprenylphenol + CO2 <=> 4-Hydroxy-3-polyprenylbenzoate (R04985, EC 4.1.1.98). Catalysed by 4-hydroxy-3-polyprenylbenzoate decarboxylase: ubiD (P9211_10361); flavin prenyltransferase: ubiX (P9211_09161).
2-Polyprenyl-6-methoxyphenol => 2-Methoxy-6-all-trans-polyprenyl-1,4-benzoquinol. 2-Polyprenyl-6-methoxyphenol + Oxygen <=> 2-Methoxy-6-all-trans-polyprenyl-1,4-benzoquinol + H2O (R12658, EC 1.14.13.-). Catalysed by 2-octaprenyl-6-methoxyphenol hydroxylase: ubiH (P9211_09331).
2-Methyl-6-solanyl-1,4-benzoquinol => Plastoquinol-9. S-Adenosyl-L-methionine + 2-Methyl-6-solanyl-1,4-benzoquinol <=> S-Adenosyl-L-homocysteine + Plastoquinol-9 (R10709, EC 2.1.1.295). Catalysed by MPBQ/MSBQ methyltransferase: P9211_16281.
2-Polyprenyl-6-methoxyphenol + Oxygen <=> 2-Polyprenyl-6-methoxy-1,4-benzoquinone + H2O (R08773, EC 1.14.13.-). Catalysed by 2-octaprenyl-6-methoxyphenol hydroxylase: ubiH.
